# Cardiolipin Biosynthesis CL(18:1(9Z)/18:4(6Z,9Z,12Z,15Z)/22:6(4Z,7Z,10Z,13Z,16Z,19Z)/16:0) (SMP0653637)

Organism: Rattus norvegicus
Category: Metabolite Pathway / Metabolic

## Description
Cardiolipin (CL) is an important component of the inner mitochondrial membrane where it constitutes about 20% of the total lipid composition. It is essential for the optimal function of numerous enzymes that are involved in mitochondrial energy metabolism (Wikipedia). Cardiolipin biosynthesis occurs mainly in the mitochondria, but there also exists an alternative synthesis route for CDP-diacylglycerol that takes place in the endoplasmic reticulum. This second route may supplement this pathway. All membrane-localized enzymes are coloured dark green in the image. First, dihydroxyacetone phosphate (or glycerone phosphate) from glycolysis is used by the cytosolic enzyme glycerol-3-phosphate dehydrogenase [NAD(+)] to synthesize sn-glycerol 3-phosphate. Second, the mitochondrial outer membrane enzyme glycerol-3-phosphate acyltransferase esterifies an acyl-group to the sn-1 position of sn-glycerol 3-phosphate to form 1-acyl-sn-glycerol 3-phosphate (lysophosphatidic acid or LPA). Third, the enzyme 1-acyl-sn-glycerol-3-phosphate acyltransferase converts LPA into phosphatidic acid (PA or 1,2-diacyl-sn-glycerol 3-phosphate) by esterifying an acyl-group to the sn-2 position of the glycerol backbone. PA is then transferred to the inner mitochondrial membrane to continue cardiolipin synthesis. Fourth, magnesium-dependent phosphatidate cytidylyltransferase catalyzes the conversion of PA into CDP-diacylglycerol. Fifth, CDP-diacylglycerol--glycerol-3-phosphate 3-phosphatidyltransferase synthesizes phosphatidylglycerophosphate (PGP). Sixth, phosphatidylglycerophosphatase and protein-tyrosine phosphatase dephosphorylates PGP to form phosphatidylglycerol (PG). Last, cardiolipin synthase catalyzes the synthesis of cardiolipin by transferring a phosphatidyl group from a second CDP-diacylglycerol to PG. It requires a divalent metal cation cofactor.

## References
PMID 15057822, PMID 22673903, PMID 15489334, PMID 15632090